Taurine and hypotaurine metabolism in Yarrowia lipolytica
Subsystem of v4.1.2 (Halion1/dFBA-Y.lipo), a genome-scale metabolic model of Yarrowia lipolytica. It holds 3 reactions and 3 genes.

reaction | equation | compartment | EC | gene rule | PMID
g-glutamyltransferase | glutathione + L-alanine → L-cysteinylglycine + L-gamma-glutamyl-L-alanine | cytoplasm | 2.3.2.2, 3.4.19.13 | YALI0C11363g | -
glutamate decarboxylase | H+ + L-glutamate → CO2 + gamma-aminobutyrate | cytoplasm | 4.1.1.15 | YALI0F08415g | 11031268
glutamate dehydrogenase (NAD) | H2O + L-glutamate + NAD → 2-oxoglutarate + ammonium + H+ + NADH | cytoplasm | 1.4.1.2 | YALI0E09603g | 14554197